One subsystem of MGYG000316747.gff (ParkinsonLab/ChickenGIT_modeling), a genome-scale metabolic model of an organism or community that the file does not name: 36 reactions and 9 genes.

1. ATP:pyruvate 2-O-phosphotransferase, EC 2.7.1.40
   H+ + ADP + Phosphoenolpyruvate → Pyruvate + ATP  (cytosol)
   Genes: MGYG000316747_13_26275_27684

2. GTP:pyruvate 2-O-phosphotransferase, EC 2.7.1.40
   H+ + Phosphoenolpyruvate + GDP → Pyruvate + GTP  (cytosol)
   Genes: MGYG000316747_13_26275_27684

3. UTP:pyruvate 2-O-phosphotransferase, EC 2.7.1.40
   H+ + UDP + Phosphoenolpyruvate → Pyruvate + UTP  (cytosol)
   Genes: MGYG000316747_13_26275_27684

4. UTP:D-fructose-6-phosphate 1-phosphotransferase, EC 2.7.1.11
   UTP + D-fructose-6-phosphate → H+ + UDP + D-fructose-1,6-bisphosphate  (cytosol)
   Genes: MGYG000316747_1_56989_58056 or MGYG000316747_4_11292_12248

5. D-fructose-1,6-bisphosphate D-glyceraldehyde-3-phosphate-lyase (glycerone-phosphate-forming), EC 4.1.2.13, 4.1.2.7
   D-fructose-1,6-bisphosphate ⇌ Glycerone-phosphate + Glyceraldehyde3-phosphate  (cytosol)
   Genes: MGYG000316747_37_5023_5949

6. D-glyceraldehyde-3-phosphate aldose-ketose-isomerase, EC 5.3.1.1
   Glyceraldehyde3-phosphate ⇌ Glycerone-phosphate  (cytosol)
   Genes: MGYG000316747_15_4749_5483

7. Sedoheptulose 1,7-bisphosphate D-glyceraldehyde-3-phosphate-lyase, EC 4.1.2.13, 4.1.2.7
   Sedoheptulose 1,7-bisphosphate ⇌ Glycerone-phosphate + D-Erythrose4-phosphate  (cytosol)
   Genes: MGYG000316747_37_5023_5949

8. D-Fructose 1-phosphate D-glyceraldehyde-3-phosphate-lyase, EC 4.1.2.13, 4.1.2.7
   D-fructose-1-phosphate ⇌ Glycerone-phosphate + D-Glyceraldehyde  (cytosol)
   Genes: MGYG000316747_37_5023_5949

9. beta-D-fructose-1,6-bisphosphate D-glyceraldehyde-3-phosphate-lyase (glycerone-phosphate-forming), EC 4.1.2.13, 4.1.2.7
   1,6-di-O-phosphonato-beta-D-fructofuranose ⇌ Glycerone-phosphate + Glyceraldehyde3-phosphate  (cytosol)
   Genes: MGYG000316747_37_5023_5949

10. D-Glyceraldehyde-3-phosphate:NAD+ oxidoreductase(phosphorylating), EC 1.2.1.12
   Phosphate + NAD + Glyceraldehyde3-phosphate ⇌ H+ + NADH + 1,3-Bisphospho-D-glycerate  (cytosol)
   Genes: MGYG000316747_37_4685_3678

11. ATP:3-phospho-D-glycerate 1-phosphotransferase, EC 2.7.2.3
   ATP + 3-Phosphoglycerate ⇌ ADP + 1,3-Bisphospho-D-glycerate  (cytosol)
   Genes: MGYG000316747_15_3188_4504

12. UTP:Sedoheptulose 7-phosphate 1-phosphotransferase, EC 2.7.1.11
   UTP + Sedoheptulose7-phosphate → H+ + UDP + Sedoheptulose 1,7-bisphosphate  (cytosol)
   Genes: MGYG000316747_1_56989_58056 or MGYG000316747_4_11292_12248

13. UTP:D-Tagatose 6-phosphate 1-phosphotransferase, EC 2.7.1.11
   UTP + D-Tagatose 6-phosphate → H+ + UDP + D-Tagatose 1,6-biphosphate  (cytosol)
   Genes: MGYG000316747_1_56989_58056 or MGYG000316747_4_11292_12248

14. UTP:D-fructose-6-phosphate 1-phosphotransferase, EC 2.7.1.11
   UTP + 6-O-phosphonato-beta-D-fructofuranose → H+ + UDP + 1,6-di-O-phosphonato-beta-D-fructofuranose  (cytosol)
   Genes: MGYG000316747_1_56989_58056 or MGYG000316747_4_11292_12248

15. D-glucose-6-phosphate aldose-ketose-isomerase, EC 5.3.1.9
   D-glucose-6-phosphate ⇌ D-fructose-6-phosphate  (cytosol)
   Genes: MGYG000316747_38_10068_11405

16. ATP:D-fructose-6-phosphate 1-phosphotransferase, EC 2.7.1.11
   ATP + D-fructose-6-phosphate → H+ + ADP + D-fructose-1,6-bisphosphate  (cytosol)
   Genes: MGYG000316747_1_56989_58056 or MGYG000316747_4_11292_12248

17. CTP:D-fructose-6-phosphate 1-phosphotransferase, EC 2.7.1.11
   CTP + D-fructose-6-phosphate → H+ + CDP + D-fructose-1,6-bisphosphate  (cytosol)
   Genes: MGYG000316747_1_56989_58056 or MGYG000316747_4_11292_12248

18. CTP:pyruvate 2-O-phosphotransferase, EC 2.7.1.40
   H+ + Phosphoenolpyruvate + CDP → Pyruvate + CTP  (cytosol)
   Genes: MGYG000316747_13_26275_27684

19. CTP:Sedoheptulose 7-phosphate 1-phosphotransferase, EC 2.7.1.11
   CTP + Sedoheptulose7-phosphate → H+ + CDP + Sedoheptulose 1,7-bisphosphate  (cytosol)
   Genes: MGYG000316747_1_56989_58056 or MGYG000316747_4_11292_12248

20. CTP:D-Tagatose 6-phosphate 1-phosphotransferase, EC 2.7.1.11
   CTP + D-Tagatose 6-phosphate → H+ + CDP + D-Tagatose 1,6-biphosphate  (cytosol)
   Genes: MGYG000316747_1_56989_58056 or MGYG000316747_4_11292_12248

21. CTP:D-fructose-6-phosphate 1-phosphotransferase, EC 2.7.1.11
   CTP + 6-O-phosphonato-beta-D-fructofuranose → H+ + CDP + 1,6-di-O-phosphonato-beta-D-fructofuranose  (cytosol)
   Genes: MGYG000316747_1_56989_58056 or MGYG000316747_4_11292_12248

22. ITP:D-fructose-6-phosphate 1-phosphotransferase, EC 2.7.1.11
   ITP + D-fructose-6-phosphate → H+ + IDP + D-fructose-1,6-bisphosphate  (cytosol)
   Genes: MGYG000316747_1_56989_58056 or MGYG000316747_4_11292_12248

23. ITP:pyruvate 2-O-phosphotransferase, EC 2.7.1.40
   H+ + Phosphoenolpyruvate + IDP → Pyruvate + ITP  (cytosol)
   Genes: MGYG000316747_13_26275_27684

24. ITP:Sedoheptulose 7-phosphate 1-phosphotransferase, EC 2.7.1.11
   ITP + Sedoheptulose7-phosphate → H+ + IDP + Sedoheptulose 1,7-bisphosphate  (cytosol)
   Genes: MGYG000316747_1_56989_58056 or MGYG000316747_4_11292_12248

25. ITP:D-Tagatose 6-phosphate 1-phosphotransferase, EC 2.7.1.11
   ITP + D-Tagatose 6-phosphate → H+ + IDP + D-Tagatose 1,6-biphosphate  (cytosol)
   Genes: MGYG000316747_1_56989_58056 or MGYG000316747_4_11292_12248

26. ITP:D-fructose-6-phosphate 1-phosphotransferase, EC 2.7.1.11
   ITP + 6-O-phosphonato-beta-D-fructofuranose → H+ + IDP + 1,6-di-O-phosphonato-beta-D-fructofuranose  (cytosol)
   Genes: MGYG000316747_1_56989_58056 or MGYG000316747_4_11292_12248

27. beta-D-Glucose 6-phosphate ketol-isomerase, EC 5.3.1.9
   beta-D-Glucose 6-phosphate ⇌ D-fructose-6-phosphate  (cytosol)
   Genes: MGYG000316747_38_10068_11405

28. dATP:pyruvate 2-O-phosphotransferase, EC 2.7.1.40
   H+ + Phosphoenolpyruvate + dADP → Pyruvate + dATP  (cytosol)
   Genes: MGYG000316747_13_26275_27684

29. 2-Phospho-D-glycerate 2,3-phosphomutase, EC 5.4.2.12
   2-Phospho-D-glycerate ⇌ 3-Phosphoglycerate  (cytosol)
   Genes: MGYG000316747_15_5548_7095

30. ATP:Sedoheptulose 7-phosphate 1-phosphotransferase, EC 2.7.1.11
   ATP + Sedoheptulose7-phosphate → H+ + ADP + Sedoheptulose 1,7-bisphosphate  (cytosol)
   Genes: MGYG000316747_1_56989_58056 or MGYG000316747_4_11292_12248

31. dGTP:pyruvate 2-O-phosphotransferase, EC 2.7.1.40
   H+ + Phosphoenolpyruvate + dGDP → Pyruvate + dGTP  (cytosol)
   Genes: MGYG000316747_13_26275_27684

32. NTP:pyruvate O2-phosphotransferase, EC 2.7.1.40
   H+ + Phosphoenolpyruvate + NDP → Pyruvate + NTP  (cytosol)
   Genes: MGYG000316747_13_26275_27684

33. alpha-D-Glucose 6-phosphate ketol-isomerase, EC 5.3.1.9
   D-glucose-6-phosphate ⇌ beta-D-Glucose 6-phosphate  (cytosol)
   Genes: MGYG000316747_38_10068_11405

34. ATP:D-tagatose-6-phosphate 1-phosphotransferase, EC 2.7.1.11
   ATP + D-Tagatose 6-phosphate → H+ + ADP + D-Tagatose 1,6-biphosphate  (cytosol)
   Genes: MGYG000316747_1_56989_58056 or MGYG000316747_4_11292_12248

35. alpha-D-Glucose 6-phosphate ketol-isomerase, EC 5.3.1.9
   6-O-phosphonato-alpha-D-glucopyranose ⇌ 6-O-phosphonato-beta-D-fructofuranose  (cytosol)
   Genes: MGYG000316747_38_10068_11405

36. ATP:D-fructose-6-phosphate 1-phosphotransferase, EC 2.7.1.11
   ATP + 6-O-phosphonato-beta-D-fructofuranose → H+ + ADP + 1,6-di-O-phosphonato-beta-D-fructofuranose  (cytosol)
   Genes: MGYG000316747_1_56989_58056 or MGYG000316747_4_11292_12248

Genes: MGYG000316747_13_26275_27684, MGYG000316747_1_56989_58056, MGYG000316747_4_11292_12248, MGYG000316747_38_10068_11405, MGYG000316747_15_4749_5483, MGYG000316747_37_4685_3678, MGYG000316747_37_5023_5949, MGYG000316747_15_3188_4504, MGYG000316747_15_5548_7095

Subsystem: glycolysis III (from glucose)